Transport, extracellular in Yarrowia lipolytica
Subsystem of Genome-scale model of Yarrowia lipolytica W29 (yhong075-sketch/iyali26_gem), a genome-scale metabolic model of Yarrowia lipolytica. It holds 160 reactions and 157 genes.

1. (R)-mevalonate transport
   (R)-mevalonate [extracellular] <=> (R)-mevalonate [cytoplasm]

2. (R,R)-butanediol transport
   (R,R)-2,3-butanediol [cytoplasm] <=> (R,R)-2,3-butanediol [extracellular]

3. 5-formyltetrahydrofolic acid transport
   5-formyltetrahydrofolic acid [extracellular] <=> 5-formyltetrahydrofolic acid [cytoplasm]

4. acetate transport
   acetate [cytoplasm] <=> acetate [extracellular]
   Genes: YALI1_E05180g [YALI1E05180g] or YALI1_C32119g [YALI1C32119g] or COBRAProtein695 [YALI1E15804g] or YALI1_E32315g [YALI1E32315g] or YALI1_F17569g [YALI1F17569g] or YALI1_F21728g [YALI1F21728g]

5. allantoate uniport
   allantoate [extracellular] => allantoate [cytoplasm]
   Genes: YALI1_C18872g [YALI1C18872g] or YALI1_C24165g [YALI1C24165g] or YALI1_D07486g [YALI1D07486g] or YALI1_D17299g [YALI1D17299g] or YALI1_F21908g [YALI1F21908g]

6. allantoin uniport
   allantoin [extracellular] => allantoin [cytoplasm]
   Genes: COBRAProtein712 [YALI1D07232g]

7. ammonia transport
   ammonium [extracellular] <=> ammonium [cytoplasm]
   Genes: YALI1_E32180g [YALI1E32180g] or YALI1_F17337g [YALI1F17337g] or COBRAProtein716 [YALI1C32609g] or YALI1_A20201g [YALI1A20201g] or YALI1_F22568g [YALI1F22568g] or YALI1_A02653g [YALI1A02653g] or YALI1_B18292g [YALI1B18292g]

8. episterol transport
   episterol [extracellular] <=> episterol [cytoplasm]
   Genes: YALI1_E17699g [YALI1E17699g] or YALI1_F23922g [YALI1F23922g] or YALI1_D34149g [YALI1D34149g] or YALI1_B03910g [YALI1B03910g] or YALI1_C28310g [YALI1C28310g] or YALI1_B17155g [YALI1B17155g]

9. ergosterol transport
   ergosterol [extracellular] <=> ergosterol [cytoplasm]
   Genes: YALI1_E17699g [YALI1E17699g] or YALI1_F23922g [YALI1F23922g] or YALI1_D34149g [YALI1D34149g] or YALI1_B03910g [YALI1B03910g] or YALI1_C28310g [YALI1C28310g] or YALI1_B17155g [YALI1B17155g]

10. ethanolamine transport
   ethanolamine [extracellular] <=> ethanolamine [cytoplasm]

11. fecosterol transport
   fecosterol [extracellular] <=> fecosterol [cytoplasm]
   Genes: YALI1_B03910g [YALI1B03910g] or YALI1_F23922g [YALI1F23922g] or YALI1_B17155g [YALI1B17155g] or YALI1_C28310g [YALI1C28310g] or YALI1_E17699g [YALI1E17699g]

12. folic acid transport
   folate [extracellular] <=> folate [cytoplasm]

13. glutathione transport, EC 7.4.2.10
   glutathione [extracellular] => glutathione [cytoplasm]
   Genes: YALI1_C31122g [YALI1C31122g]

14. glycero-3-phospho-1-inositol transport
   1-(sn-glycero-3-phospho)-1D-myo-inositol [extracellular] <=> 1-(sn-glycero-3-phospho)-1D-myo-inositol [cytoplasm]
   Genes: YALI1_D10768g [YALI1D10768g]

15. glycero-3-phosphocholine transport
   sn-glycero-3-phosphocholine [extracellular] <=> sn-glycero-3-phosphocholine [cytoplasm]
   Genes: YALI1_D10768g [YALI1D10768g]

16. isoamyl acetate transport
   isoamyl acetate [cytoplasm] => isoamyl acetate [extracellular]

17. L-carnitine transport
   (R)-carnitine [extracellular] <=> (R)-carnitine [cytoplasm]
   Genes: YALI1_C10232g [YALI1C10232g]

18. lanosterol transport
   lanosterol [extracellular] <=> lanosterol [cytoplasm]
   Genes: YALI1_E17699g [YALI1E17699g] or YALI1_F23922g [YALI1F23922g] or YALI1_D34149g [YALI1D34149g] or YALI1_B03910g [YALI1B03910g] or YALI1_C28310g [YALI1C28310g] or YALI1_B17155g [YALI1B17155g]

19. nicotinate transport
   nicotinate [extracellular] <=> nicotinate [cytoplasm]
   Genes: YALI1_F27989g [YALI1F27989g] or YALI1_E32241g [YALI1E32241g] or YALI1_F25984g [YALI1F25984g] or YALI1_C11773g [YALI1C11773g] or YALI1_D12723g [YALI1D12723g] or YALI1_F35868g [YALI1F35868g] or YALI1_E24113g [YALI1E24113g] or YALI1_D15030g [YALI1D15030g] or YALI1_C03848g [YALI1C03848g] or YALI1_E24318g [YALI1E24318g] or YALI1_F08885g [YALI1F08885g] or YALI1_F36094g [YALI1F36094g]

20. spermidine transport
   spermidine [extracellular] <=> 2 H+_p+1 [cytoplasm] + H+_p+1 [extracellular] + spermidine [cytoplasm]
   Genes: YALI1_A07014g [YALI1A07014g] or YALI1_F05509g [YALI1F05509g] or YALI1_C22751g [YALI1C22751g] or YALI1_B05609g [YALI1B05609g] or COBRAProtein785 [YALI1E12893g] or YALI1_C00550g [YALI1C00550g] or YALI1_C10232g [YALI1C10232g] or YALI1_B12781g [YALI1B12781g] or YALI1_D11810g [YALI1D11810g] or YALI1_F02074g [YALI1F02074g] or YALI1_E24567g [YALI1E24567g] or YALI1_B25360g [YALI1B25360g] or YALI1_B26205g [YALI1B26205g] or YALI1_D18890g [YALI1D18890g] or YALI1_B21538g [YALI1B21538g] or YALI1_B25553g [YALI1B25553g] or YALI1_F26427g [YALI1F26427g] or YALI1_C13768g [YALI1C13768g] or YALI1_B25906g [YALI1B25906g] or YALI1_C24567g [YALI1C24567g] or YALI1_C05972g [YALI1C05972g] or YALI1_F10342g [YALI1F10342g] or COBRAProtein847 [YALI1E13329g] or YALI1_B23017g [YALI1B23017g] or YALI1_D26438g [YALI1D26438g] or YALI1_D22274g [YALI1D22274g] or YALI1_F18835g [YALI1F18835g] or YALI1_F37272g [YALI1F37272g] or YALI1_A11654g [YALI1A11654g] or COBRAProtein849 [YALI1E32118g] or YALI1_C10293g [YALI1C10293g] or YALI1_D32619g [YALI1D32619g] or COBRAProtein827 [YALI1A00661g] or YALI1_C15048g [YALI1C15048g] or YALI1_F05574g [YALI1F05574g] or YALI1_B11448g [YALI1B11448g] or YALI1_D27808g [YALI1D27808g] or YALI1_C01129g [YALI1C01129g] or YALI1_B27564g [YALI1B27564g] or COBRAProtein831 [YALI1A17640g] or YALI1_D25359g [YALI1D25359g] or YALI1_C24488g [YALI1C24488g] or YALI1_E25364g [YALI1E25364g] or YALI1_A19862g [YALI1A19862g] or YALI1_A15624g [YALI1A15624g] or YALI1_F18429g [YALI1F18429g] or YALI1_F32910g [YALI1F32910g] or YALI1_F11396g [YALI1F11396g] or YALI1_F04185g [YALI1F04185g] or YALI1_C06006g [YALI1C06006g]

21. 8-Amino-7-oxononanoate transport
   H+_p+1 [extracellular] + 8-amino-7-oxononanoate [extracellular] <=> H+_p+1 [cytoplasm] + 8-amino-7-oxononanoate [cytoplasm]
   Genes: YALI1_F01755g [YALI1F01755g] or COBRAProtein685 [YALI1A20528g] or COBRAProtein690 [YALI1E08575g] or YALI1_D21631g [YALI1D21631g] or COBRAProtein683 [YALI1A03512g] or YALI1_D00515g [YALI1D00515g] or YALI1_E21552g [YALI1E21552g] or COBRAProtein684 [YALI1A07103g]

22. D-lactate transport
   H+_p+1 [extracellular] + (R)-lactate [extracellular] <=> (R)-lactate [cytoplasm] + H+_p+1 [cytoplasm]
   Genes: YALI1_B25506g [YALI1B25506g] or COBRAProtein759 [YALI1E39128g] or YALI1_C21946g [YALI1C21946g] or YALI1_C29538g [YALI1C29538g] or YALI1_D25400g [YALI1D25400g] or YALI1_D32568g [YALI1D32568g]

23. glycine transport
   H+_p+1 [extracellular] + L-glycine [extracellular] <=> H+_p+1 [cytoplasm] + L-glycine [cytoplasm]
   Genes: YALI1_B21538g [YALI1B21538g] or YALI1_B25553g [YALI1B25553g] or YALI1_B25906g [YALI1B25906g] or YALI1_C13768g [YALI1C13768g] or YALI1_C24567g [YALI1C24567g] or COBRAProtein785 [YALI1E12893g] or YALI1_F26427g [YALI1F26427g] or YALI1_C00550g [YALI1C00550g] or YALI1_D18890g [YALI1D18890g] or YALI1_B12781g [YALI1B12781g]

24. guanine transport
   H+_p+1 [extracellular] + guanine [extracellular] <=> H+_p+1 [cytoplasm] + guanine [cytoplasm]
   Genes: YALI1_D09453g [YALI1D09453g] or YALI1_F38220g [YALI1F38220g]

25. L-alanine transport
   H+_p+1 [extracellular] + L-alanine [extracellular] <=> H+_p+1 [cytoplasm] + L-alanine [cytoplasm]
   Genes: YALI1_B21538g [YALI1B21538g] or YALI1_B25553g [YALI1B25553g] or YALI1_B25906g [YALI1B25906g] or YALI1_C13768g [YALI1C13768g] or YALI1_C24567g [YALI1C24567g] or COBRAProtein785 [YALI1E12893g] or YALI1_F26427g [YALI1F26427g] or YALI1_B12781g [YALI1B12781g] or YALI1_D18890g [YALI1D18890g] or YALI1_C00550g [YALI1C00550g]

26. L-arganine transport
   H+_p+1 [extracellular] + L-arginine [extracellular] <=> H+_p+1 [cytoplasm] + L-arginine [cytoplasm]
   Genes: YALI1_B21538g [YALI1B21538g] or YALI1_B25553g [YALI1B25553g] or YALI1_B25906g [YALI1B25906g] or YALI1_C13768g [YALI1C13768g] or YALI1_C24567g [YALI1C24567g] or COBRAProtein785 [YALI1E12893g] or YALI1_F26427g [YALI1F26427g] or YALI1_B25360g [YALI1B25360g] or YALI1_C00550g [YALI1C00550g]

27. L-asparagine transport
   H+_p+1 [extracellular] + L-asparagine [extracellular] <=> H+_p+1 [cytoplasm] + L-asparagine [cytoplasm]
   Genes: YALI1_B21538g [YALI1B21538g] or YALI1_B25553g [YALI1B25553g] or YALI1_B25906g [YALI1B25906g] or YALI1_C13768g [YALI1C13768g] or YALI1_C24567g [YALI1C24567g] or COBRAProtein785 [YALI1E12893g] or YALI1_F26427g [YALI1F26427g] or YALI1_C00550g [YALI1C00550g] or YALI1_D18890g [YALI1D18890g] or YALI1_E24567g [YALI1E24567g]

28. L-aspartate transport
   H+_p+1 [extracellular] + L-aspartate [extracellular] <=> H+_p+1 [cytoplasm] + L-aspartate [cytoplasm]
   Genes: YALI1_B21538g [YALI1B21538g] or YALI1_B25553g [YALI1B25553g] or YALI1_B25906g [YALI1B25906g] or YALI1_C13768g [YALI1C13768g] or YALI1_C24567g [YALI1C24567g] or COBRAProtein785 [YALI1E12893g] or YALI1_F26427g [YALI1F26427g]

29. L-cystine transport
   H+_p+1 [extracellular] + L-cysteine [extracellular] <=> H+_p+1 [cytoplasm] + L-cysteine [cytoplasm]
   Genes: YALI1_B21538g [YALI1B21538g] or YALI1_B25553g [YALI1B25553g] or YALI1_B25906g [YALI1B25906g] or YALI1_C13768g [YALI1C13768g] or YALI1_C24567g [YALI1C24567g] or COBRAProtein785 [YALI1E12893g] or YALI1_F26427g [YALI1F26427g] or YALI1_E24567g [YALI1E24567g] or YALI1_C00550g [YALI1C00550g] or YALI1_D18890g [YALI1D18890g]

30. L-glutamate transport
   H+_p+1 [extracellular] + L-glutamate [extracellular] <=> H+_p+1 [cytoplasm] + L-glutamate [cytoplasm]
   Genes: YALI1_C29920g [YALI1C29920g] or YALI1_B21538g [YALI1B21538g] or YALI1_B25553g [YALI1B25553g] or YALI1_B25906g [YALI1B25906g] or YALI1_C13768g [YALI1C13768g] or YALI1_C24567g [YALI1C24567g] or COBRAProtein785 [YALI1E12893g] or YALI1_F26427g [YALI1F26427g] or YALI1_C00550g [YALI1C00550g] or YALI1_D18890g [YALI1D18890g]

31. L-glutamine transport
   H+_p+1 [extracellular] + L-glutamine [extracellular] <=> H+_p+1 [cytoplasm] + L-glutamine [cytoplasm]
   Genes: YALI1_B21538g [YALI1B21538g] or YALI1_B25553g [YALI1B25553g] or YALI1_B25906g [YALI1B25906g] or YALI1_C13768g [YALI1C13768g] or YALI1_C24567g [YALI1C24567g] or COBRAProtein785 [YALI1E12893g] or YALI1_F26427g [YALI1F26427g]

32. L-histidine transport
   H+_p+1 [extracellular] + L-histidine [extracellular] <=> H+_p+1 [cytoplasm] + L-histidine [cytoplasm]
   Genes: YALI1_B21538g [YALI1B21538g] or YALI1_B25553g [YALI1B25553g] or YALI1_B25906g [YALI1B25906g] or YALI1_C13768g [YALI1C13768g] or YALI1_C24567g [YALI1C24567g] or COBRAProtein785 [YALI1E12893g] or YALI1_F26427g [YALI1F26427g]

33. L-isoleucine transport
   H+_p+1 [extracellular] + L-isoleucine [extracellular] <=> H+_p+1 [cytoplasm] + L-isoleucine [cytoplasm]
   Genes: YALI1_B21538g [YALI1B21538g] or YALI1_B25906g [YALI1B25906g] or YALI1_B25553g [YALI1B25553g] or YALI1_C13768g [YALI1C13768g] or YALI1_C24567g [YALI1C24567g] or COBRAProtein785 [YALI1E12893g] or YALI1_F26427g [YALI1F26427g]

34. L-leucine transport
   H+_p+1 [extracellular] + L-leucine [extracellular] <=> H+_p+1 [cytoplasm] + L-leucine [cytoplasm]
   Genes: YALI1_B21538g [YALI1B21538g] or YALI1_B25553g [YALI1B25553g] or YALI1_B25906g [YALI1B25906g] or YALI1_C13768g [YALI1C13768g] or YALI1_C24567g [YALI1C24567g] or COBRAProtein785 [YALI1E12893g] or YALI1_F26427g [YALI1F26427g]

35. L-lysine transport
   H+_p+1 [extracellular] + L-lysine [extracellular] <=> H+_p+1 [cytoplasm] + L-lysine [cytoplasm]
   Genes: YALI1_B12781g [YALI1B12781g] or YALI1_B25360g [YALI1B25360g] or YALI1_B21538g [YALI1B21538g] or YALI1_B25553g [YALI1B25553g] or YALI1_B25906g [YALI1B25906g] or YALI1_C13768g [YALI1C13768g] or YALI1_C24567g [YALI1C24567g] or COBRAProtein785 [YALI1E12893g] or YALI1_F26427g [YALI1F26427g]

36. L-methionine transport
   H+_p+1 [extracellular] + L-methionine [extracellular] <=> H+_p+1 [cytoplasm] + L-methionine [cytoplasm]
   Genes: YALI1_F33189g [YALI1F33189g] or YALI1_C00550g [YALI1C00550g] or COBRAProtein785 [YALI1E12893g] or YALI1_D19951g [YALI1D19951g] or YALI1_F10253g [YALI1F10253g] or YALI1_B21538g [YALI1B21538g] or YALI1_C10232g [YALI1C10232g] or YALI1_B12781g [YALI1B12781g] or YALI1_D11810g [YALI1D11810g] or YALI1_F02074g [YALI1F02074g] or YALI1_C24567g [YALI1C24567g] or YALI1_F26427g [YALI1F26427g] or YALI1_E24567g [YALI1E24567g] or YALI1_C13768g [YALI1C13768g] or YALI1_B25360g [YALI1B25360g] or YALI1_B26205g [YALI1B26205g] or YALI1_B25553g [YALI1B25553g] or YALI1_B25906g [YALI1B25906g] or YALI1_D18890g [YALI1D18890g]

37. L-phenylalanine transport
   H+_p+1 [extracellular] + L-phenylalanine [extracellular] <=> H+_p+1 [cytoplasm] + L-phenylalanine [cytoplasm]
   Genes: YALI1_B21538g [YALI1B21538g] or YALI1_B25906g [YALI1B25906g] or YALI1_B25553g [YALI1B25553g] or YALI1_C13768g [YALI1C13768g] or YALI1_C24567g [YALI1C24567g] or COBRAProtein785 [YALI1E12893g] or YALI1_F26427g [YALI1F26427g]

38. L-proline transport
   H+_p+1 [extracellular] + L-proline [extracellular] <=> H+_p+1 [cytoplasm] + L-proline [cytoplasm]
   Genes: YALI1_B21538g [YALI1B21538g] or YALI1_B25553g [YALI1B25553g] or YALI1_B25906g [YALI1B25906g] or YALI1_C13768g [YALI1C13768g] or YALI1_C24567g [YALI1C24567g] or COBRAProtein785 [YALI1E12893g] or YALI1_F26427g [YALI1F26427g] or YALI1_B12781g [YALI1B12781g] or YALI1_D18890g [YALI1D18890g]

39. L-serine transport
   H+_p+1 [extracellular] + L-serine [extracellular] <=> H+_p+1 [cytoplasm] + L-serine [cytoplasm]
   Genes: YALI1_B21538g [YALI1B21538g] or YALI1_B25553g [YALI1B25553g] or YALI1_B25906g [YALI1B25906g] or YALI1_C13768g [YALI1C13768g] or YALI1_C24567g [YALI1C24567g] or COBRAProtein785 [YALI1E12893g] or YALI1_F26427g [YALI1F26427g] or YALI1_E24567g [YALI1E24567g] or YALI1_C00550g [YALI1C00550g] or YALI1_D18890g [YALI1D18890g]

40. L-threonine transport
   H+_p+1 [extracellular] + L-threonine [extracellular] <=> H+_p+1 [cytoplasm] + L-threonine [cytoplasm]
   Genes: YALI1_B21538g [YALI1B21538g] or YALI1_B25906g [YALI1B25906g] or YALI1_B25553g [YALI1B25553g] or YALI1_C13768g [YALI1C13768g] or YALI1_C24567g [YALI1C24567g] or COBRAProtein785 [YALI1E12893g] or YALI1_F26427g [YALI1F26427g]

41. L-tryptophan transport
   H+_p+1 [extracellular] + L-tryptophan [extracellular] <=> H+_p+1 [cytoplasm] + L-tryptophan [cytoplasm]
   Genes: YALI1_B21538g [YALI1B21538g] or YALI1_B25553g [YALI1B25553g] or YALI1_B25906g [YALI1B25906g] or YALI1_C13768g [YALI1C13768g] or YALI1_C24567g [YALI1C24567g] or COBRAProtein785 [YALI1E12893g] or YALI1_F26427g [YALI1F26427g]

42. L-tyrosine transport
   H+_p+1 [extracellular] + L-tyrosine [extracellular] <=> H+_p+1 [cytoplasm] + L-tyrosine [cytoplasm]
   Genes: YALI1_B21538g [YALI1B21538g] or YALI1_B25553g [YALI1B25553g] or YALI1_B25906g [YALI1B25906g] or YALI1_C13768g [YALI1C13768g] or YALI1_C24567g [YALI1C24567g] or COBRAProtein785 [YALI1E12893g] or YALI1_F26427g [YALI1F26427g]

43. L-valine transport
   H+_p+1 [extracellular] + L-valine [extracellular] <=> H+_p+1 [cytoplasm] + L-valine [cytoplasm]
   Genes: YALI1_B21538g [YALI1B21538g] or YALI1_B25906g [YALI1B25906g] or YALI1_B25553g [YALI1B25553g] or YALI1_C13768g [YALI1C13768g] or YALI1_C24567g [YALI1C24567g] or COBRAProtein785 [YALI1E12893g] or YALI1_F26427g [YALI1F26427g]

44. orntithine transport
   H+_p+1 [extracellular] + ornithine [extracellular] <=> H+_p+1 [cytoplasm] + ornithine [cytoplasm]
   Genes: YALI1_B21538g [YALI1B21538g] or YALI1_B25553g [YALI1B25553g] or YALI1_B25906g [YALI1B25906g] or YALI1_C13768g [YALI1C13768g] or YALI1_C24567g [YALI1C24567g] or COBRAProtein785 [YALI1E12893g] or YALI1_F26427g [YALI1F26427g] or YALI1_B25360g [YALI1B25360g] or YALI1_C00550g [YALI1C00550g]

45. pantothenate transport
   H+_p+1 [extracellular] + (R)-pantothenate [extracellular] <=> H+_p+1 [cytoplasm] + (R)-pantothenate [cytoplasm]
   Genes: YALI1_F10122g [YALI1F10122g]

46. phosphate transport
   phosphate [extracellular] + H+_p+1 [extracellular] <=> H+_p+1 [cytoplasm] + phosphate [cytoplasm]
   Genes: COBRAProtein822 [YALI1E28300g] or YALI1_E36540g [YALI1E36540g] or YALI1_D10768g [YALI1D10768g] or COBRAProtein820 [YALI1A15132g] or COBRAProtein821 [YALI1A22275g]

47. potassium transport
   H+_p+1 [extracellular] + potassium_K.H [extracellular] <=> H+_p+1 [cytoplasm] + potassium_K.H [cytoplasm]
   Genes: YALI1_B23153g [YALI1B23153g]

48. putrescine transport
   H+_p+1 [cytoplasm] + putrescine [extracellular] <=> H+_p+1 [extracellular] + putrescine [cytoplasm]
   Genes: YALI1_A07014g [YALI1A07014g] or YALI1_F05509g [YALI1F05509g] or YALI1_C05972g [YALI1C05972g] or YALI1_F10342g [YALI1F10342g] or COBRAProtein847 [YALI1E13329g] or YALI1_B23017g [YALI1B23017g] or YALI1_D26438g [YALI1D26438g] or YALI1_D22274g [YALI1D22274g] or YALI1_F18835g [YALI1F18835g] or YALI1_F37272g [YALI1F37272g] or YALI1_A11654g [YALI1A11654g] or COBRAProtein849 [YALI1E32118g] or YALI1_C10293g [YALI1C10293g] or YALI1_D32619g [YALI1D32619g] or COBRAProtein827 [YALI1A00661g] or YALI1_C15048g [YALI1C15048g] or YALI1_F05574g [YALI1F05574g] or YALI1_B11448g [YALI1B11448g] or YALI1_D27808g [YALI1D27808g] or YALI1_C01129g [YALI1C01129g] or YALI1_B27564g [YALI1B27564g] or COBRAProtein831 [YALI1A17640g] or YALI1_D25359g [YALI1D25359g] or YALI1_C24488g [YALI1C24488g] or YALI1_E25364g [YALI1E25364g] or YALI1_A19862g [YALI1A19862g] or YALI1_A15624g [YALI1A15624g] or YALI1_F18429g [YALI1F18429g] or YALI1_F32910g [YALI1F32910g] or YALI1_F11396g [YALI1F11396g] or YALI1_F04185g [YALI1F04185g] or YALI1_C06006g [YALI1C06006g]

49. 4-aminobutyrate transport
   H+_p+1 [extracellular] + gamma-aminobutyrate [extracellular] => H+_p+1 [cytoplasm] + gamma-aminobutyrate [cytoplasm]
   Genes: YALI1_B12781g [YALI1B12781g] or YALI1_D18890g [YALI1D18890g] or COBRAProtein683 [YALI1A03512g] or COBRAProtein684 [YALI1A07103g] or COBRAProtein685 [YALI1A20528g] or YALI1_D00515g [YALI1D00515g] or YALI1_D21631g [YALI1D21631g] or COBRAProtein690 [YALI1E08575g] or YALI1_F01755g [YALI1F01755g]

50. pyruvate transport
   H+_p+1 [extracellular] + pyruvate [extracellular] <=> pyruvate [cytoplasm] + H+_p+1 [cytoplasm]
   Genes: YALI1_C21946g [YALI1C21946g] or YALI1_C29538g [YALI1C29538g] or YALI1_D25400g [YALI1D25400g] or YALI1_D32568g [YALI1D32568g] or YALI1_B25506g [YALI1B25506g] or COBRAProtein759 [YALI1E39128g]

51. sodium proton antiporter
   H+_p+1 [extracellular] + sodium_Na.H [cytoplasm] <=> H+_p+1 [cytoplasm] + sodium_Na.H [extracellular]
   Genes: YALI1_C00999g [YALI1C00999g] or YALI1_E02678g [YALI1E02678g]

52. spermine transport
   H+_p+1 [cytoplasm] + spermine [extracellular] <=> H+_p+1 [extracellular] + spermine [cytoplasm]
   Genes: YALI1_A07014g [YALI1A07014g] or YALI1_F05509g [YALI1F05509g] or YALI1_C05972g [YALI1C05972g] or YALI1_F10342g [YALI1F10342g] or COBRAProtein847 [YALI1E13329g] or YALI1_B23017g [YALI1B23017g] or YALI1_D26438g [YALI1D26438g] or YALI1_D22274g [YALI1D22274g] or YALI1_F18835g [YALI1F18835g] or YALI1_F37272g [YALI1F37272g] or YALI1_A11654g [YALI1A11654g] or COBRAProtein849 [YALI1E32118g] or YALI1_C10293g [YALI1C10293g] or YALI1_D32619g [YALI1D32619g] or COBRAProtein827 [YALI1A00661g] or YALI1_C15048g [YALI1C15048g] or YALI1_F05574g [YALI1F05574g] or YALI1_B11448g [YALI1B11448g] or YALI1_D27808g [YALI1D27808g] or YALI1_C01129g [YALI1C01129g] or YALI1_B27564g [YALI1B27564g] or COBRAProtein831 [YALI1A17640g] or YALI1_D25359g [YALI1D25359g] or YALI1_C24488g [YALI1C24488g] or YALI1_E25364g [YALI1E25364g] or YALI1_A19862g [YALI1A19862g] or YALI1_A15624g [YALI1A15624g] or YALI1_F18429g [YALI1F18429g] or YALI1_F32910g [YALI1F32910g] or YALI1_F11396g [YALI1F11396g] or YALI1_F04185g [YALI1F04185g] or YALI1_C06006g [YALI1C06006g]

53. 5-aminolevulinate transport
   H+_p+1 [extracellular] + 5-aminolevulinate [extracellular] => H+_p+1 [cytoplasm] + 5-aminolevulinate [cytoplasm]
   Genes: COBRAProtein683 [YALI1A03512g] or COBRAProtein684 [YALI1A07103g] or COBRAProtein685 [YALI1A20528g] or YALI1_D00515g [YALI1D00515g] or YALI1_D21631g [YALI1D21631g] or COBRAProtein690 [YALI1E08575g] or YALI1_F01755g [YALI1F01755g]

54. urea transport, EC 3.5.1.5
   2 H+_p+1 [extracellular] + urea [extracellular] <=> 2 H+_p+1 [cytoplasm] + urea [cytoplasm]
   Genes: YALI1_B05609g [YALI1B05609g] or YALI1_C22751g [YALI1C22751g]

55. H+ diffusion
   H+_p+1 [extracellular] <=> H+_p+1 [cytoplasm]

56. 2-oxobutanoate transport via proton symport
   2-oxobutanoate [extracellular] + H+_p+1 [cytoplasm] <=> 2-oxobutanoate [cytoplasm]

57. Gly-Asp transport via proton antiport
   H+_p+1 [extracellular] + Gly-Asp [extracellular] <=> H+_p+1 [cytoplasm] + Gly-Asp [cytoplasm]

58. Gly-glu transport via proton antiport
   H+_p+1 [extracellular] + Gly_Glu [extracellular] <=> H+_p+1 [cytoplasm] + Gly_Glu [cytoplasm]

59. Gly-Pro transport via proton antiport
   H+_p+1 [extracellular] + Gly-Pro [extracellular] <=> H+_p+1 [cytoplasm] + Gly-Pro [cytoplasm]

60. adenine transport
   H+_p+1 [extracellular] + adenine [extracellular] => H+_p+1 [cytoplasm] + adenine [cytoplasm]
   Genes: YALI1_D09453g [YALI1D09453g] or YALI1_F38220g [YALI1F38220g]

61. biotin uptake
   H+_p+1 [extracellular] + biotin [extracellular] => H+_p+1 [cytoplasm] + biotin [cytoplasm]
   Genes: YALI1_F18152g [YALI1F18152g] or COBRAProtein721 [YALI1A18514g] or COBRAProtein725 [YALI1E41850g] or YALI1_C00826g [YALI1C00826g] or YALI1_C24611g [YALI1C24611g] or YALI1_C24647g [YALI1C24647g]

62. choline transport
   H+_p+1 [extracellular] + choline [extracellular] => H+_p+1 [cytoplasm] + choline [cytoplasm]
   Genes: COBRAProtein721 [YALI1A18514g]

63. cytidine transport
   H+_p+1 [extracellular] + cytidine [extracellular] => H+_p+1 [cytoplasm] + cytidine [cytoplasm]
   Genes: YALI1_C32156g [YALI1C32156g]

64. cytosine transport
   H+_p+1 [extracellular] + cytosine [extracellular] => H+_p+1 [cytoplasm] + cytosine [cytoplasm]
   Genes: YALI1_D09453g [YALI1D09453g] or YALI1_F38220g [YALI1F38220g]

65. D-fructose transport
   H+_p+1 [extracellular] + D-fructose [extracellular] => H+_p+1 [cytoplasm] + D-fructose [cytoplasm]
   Genes: YALI1_F25587g [YALI1F25587g]

66. D-mannose transport
   H+_p+1 [extracellular] + D-mannose [extracellular] => H+_p+1 [cytoplasm] + D-mannose [cytoplasm]
   Genes: YALI1_F25587g [YALI1F25587g]

67. glycerol transport
   H+_p+1 [extracellular] + glycerol [extracellular] => H+_p+1 [cytoplasm] + glycerol [cytoplasm]
   Genes: YALI1_E35652g [YALI1E35652g] or YALI1_A08672g [YALI1A08672g] or YALI1_D01234g [YALI1D01234g] or YALI1_C06222g [YALI1C06222g] or YALI1_F32841g [YALI1F32841g] or YALI1_B22321g [YALI1B22321g] or YALI1_C23601g [YALI1C23601g]

68. glycerol transport via channel
   glycerol [cytoplasm] => glycerol [extracellular]
   Genes: YALI1_F00616g [YALI1F00616g]

69. inositol transport
   H+_p+1 [extracellular] + myo-inositol [extracellular] => H+_p+1 [cytoplasm] + myo-inositol [cytoplasm]
   Genes: YALI1_F31381g [YALI1F31381g]

70. L-lactate transport
   H+_p+1 [extracellular] + (S)-lactate [extracellular] => (S)-lactate [cytoplasm] + H+_p+1 [cytoplasm]
   Genes: YALI1_C21946g [YALI1C21946g] or YALI1_C29538g [YALI1C29538g] or YALI1_D25400g [YALI1D25400g] or YALI1_D32568g [YALI1D32568g] or YALI1_B25506g [YALI1B25506g] or COBRAProtein759 [YALI1E39128g]

71. S-adenosyl-L-methionine transport
   H+_p+1 [extracellular] + S-adenosyl-L-methionine [extracellular] => H+_p+1 [cytoplasm] + S-adenosyl-L-methionine [cytoplasm]
   Genes: YALI1_B21538g [YALI1B21538g] or YALI1_B25553g [YALI1B25553g] or YALI1_B25906g [YALI1B25906g] or YALI1_C13768g [YALI1C13768g] or YALI1_C24567g [YALI1C24567g] or COBRAProtein785 [YALI1E12893g] or YALI1_F26427g [YALI1F26427g]

72. S-methylmethionine permease
   H+_p+1 [extracellular] + S-methyl-L-methionine [extracellular] => H+_p+1 [cytoplasm] + S-methyl-L-methionine [cytoplasm]
   Genes: YALI1_B21538g [YALI1B21538g] or YALI1_B25906g [YALI1B25906g] or YALI1_C13768g [YALI1C13768g]

73. thiamine transport
   H+_p+1 [extracellular] + thiamine [extracellular] => H+_p+1 [cytoplasm] + thiamine [cytoplasm]
   Genes: YALI1_D25037g [YALI1D25037g]

74. uracil transport
   H+_p+1 [extracellular] + uracil [extracellular] => H+_p+1 [cytoplasm] + uracil [cytoplasm]
   Genes: COBRAProtein712 [YALI1D07232g]

75. uridine transport
   H+_p+1 [extracellular] + uridine [extracellular] => H+_p+1 [cytoplasm] + uridine [cytoplasm]
   Genes: COBRAProtein712 [YALI1D07232g]

76. 5-aminopentanoate transport via  proton symport
   H+_p+1 [extracellular] + 5-aminopentanoate [extracellular] => H+_p+1 [cytoplasm] + 5-aminopentanoate [cytoplasm]
   Genes: YALI1_F02074g [YALI1F02074g]

77. (R)-3-Hydroxybutanoate transport via H+ symport
   H+_p+1 [extracellular] + (R)-3-Hydroxybutanoate [extracellular] => H+_p+1 [cytoplasm] + (R)-3-Hydroxybutanoate [cytoplasm]
   Genes: YALI1_A00538g [YALI1A00538g]

78. 5-Dehydro-D-gluconate transport via proton symport
   H+_p+1 [extracellular] + 5-Keto-D-Gluconic Acid [extracellular] => H+_p+1 [cytoplasm] + 5-Keto-D-Gluconic Acid [cytoplasm]

79. 3-Oxalomalate transport via proton symport
   H+_p+1 [extracellular] + 3-oxalomalate [extracellular] => H+_p+1 [cytoplasm] + 3-oxalomalate [cytoplasm]

80. sulfate uniport
   sulphate [extracellular] => sulphate [cytoplasm]
   Genes: YALI1_F30179g [YALI1F30179g] or YALI1_B23237g [YALI1B23237g]

81. sulfite transport
   sulphite [cytoplasm] => sulphite [extracellular]
   Genes: COBRAProtein867 [YALI1E28779g]

82. taurine transport
   taurine [cytoplasm] <=> taurine [extracellular]

83. water diffusion
   H2O [extracellular] <=> H2O [cytoplasm]
   Genes: YALI1_F01981g [YALI1F01981g]

84. 2-isopropylmalate transport
   2-isopropylmalate [cytoplasm] <=> 2-isopropylmalate [extracellular]

85. 4-aminobenzoate transport
   4-aminobenzoate [cytoplasm] <=> 4-aminobenzoate [extracellular]

86. 7,8-diaminononanoate transport
   7,8-diaminononanoate [extracellular] <=> 7,8-diaminononanoate [cytoplasm]

87. acetaldehyde transport
   acetaldehyde [extracellular] <=> acetaldehyde [cytoplasm]

88. citrate transport
   citrate [extracellular] <=> citrate [cytoplasm]

89. CO2 transport
   CO2 [cytoplasm] <=> CO2 [extracellular]

90. D-arabinose transport
   D-arabinose [extracellular] <=> D-arabinose [cytoplasm]

91. D-glucosamine 6-phosphate uniport
   alpha-D-glucosamine 6-phosphate [extracellular] <=> alpha-D-glucosamine 6-phosphate [cytoplasm]

92. D-sorbitol transport
   D-glucitol [extracellular] <=> D-glucitol [cytoplasm]

93. D-xylose transport
   D-xylose [extracellular] <=> D-xylose [cytoplasm]

94. deoxyadenosine transport
   2'-deoxyadenosine [extracellular] => 2'-deoxyadenosine [cytoplasm]

95. deoxycytidine transport
   deoxycytidine [extracellular] => deoxycytidine [cytoplasm]

96. deoxyguanosine transport
   2'-deoxyguanosine [extracellular] => 2'-deoxyguanosine [cytoplasm]

97. deoxyinosine transport
   2'-deoxyinosine [extracellular] => 2'-deoxyinosine [cytoplasm]

98. deoxyuridine transport
   2'-deoxyuridine [extracellular] => 2'-deoxyuridine [cytoplasm]

99. dTTP uniport
   dTTP [extracellular] <=> dTTP [cytoplasm]

100. ethanol transport
   ethanol [cytoplasm] <=> ethanol [extracellular]

101. myristate (n-C14:0) transport
   myristate [extracellular] <=> myristate [cytoplasm]

102. formate transport
   formate [extracellular] <=> formate [cytoplasm]

103. formate transport
   fumarate [extracellular] <=> fumarate [cytoplasm]

104. glycoaldehyde transport
   glycolaldehyde [extracellular] <=> glycolaldehyde [cytoplasm]

105. glyoxylate transport
   glyoxylate [cytoplasm] <=> glyoxylate [extracellular]

106. guanosine transport
   guanosine [extracellular] => guanosine [cytoplasm]

107. hexadecanoate (n-C16:0) transport
   palmitate [extracellular] <=> palmitate [cytoplasm]

108. hexadecenoate (n-C16:1) transport
   palmitoleate [extracellular] <=> palmitoleate [cytoplasm]

109. hypoxanthine transport
   hypoxanthine [extracellular] <=> hypoxanthine [cytoplasm]

110. isoamyl alcohol transport
   isoamylol [cytoplasm] <=> isoamylol [extracellular]

111. L-arabinitol transport
   L-arabinitol [extracellular] <=> L-arabinitol [cytoplasm]

112. L-arabinoase transport
   L-arabinose [extracellular] <=> L-arabinose [cytoplasm]

113. L-malate transport
   (S)-malate [extracellular] <=> (S)-malate [cytoplasm]

114. alpha-ketoglutarate/malate transporter
   2-oxoglutarate [cytoplasm] + (S)-malate [extracellular] <=> (S)-malate [cytoplasm] + 2-oxoglutarate [extracellular]

115. 2-oxoglutarate transport
   2-oxoglutarate [extracellular] <=> 2-oxoglutarate [cytoplasm]

116. L-sorbitol transport
   L-glucitol [extracellular] <=> L-glucitol [cytoplasm]

117. L-sorbose transport
   L-sorbose [extracellular] <=> L-sorbose [cytoplasm]

118. NMN transport
   NMN [extracellular] => NMN [cytoplasm]

119. O2 transport
   oxygen [extracellular] <=> oxygen [cytoplasm]

120. octadecanoate (n-C18:0) transport
   stearate [extracellular] <=> stearate [cytoplasm]

121. oxaloacetate transport, EC 5.3.2.2
   oxaloacetate [cytoplasm] <=> oxaloacetate [extracellular]

122. oxidized glutathione uniport
   glutathione disulfide [extracellular] => glutathione disulfide [cytoplasm]

123. PAP uniport
   adenosine 3',5'-bismonophosphate [extracellular] <=> adenosine 3',5'-bismonophosphate [cytoplasm]

124. riboflavin transport
   riboflavin [extracellular] => riboflavin [cytoplasm]

125. ribose transporter
   D-ribose [extracellular] => D-ribose [cytoplasm]

126. succinate transport
   succinate [extracellular] <=> succinate [cytoplasm]

127. thymidine transport
   thymidine [extracellular] => thymidine [cytoplasm]

128. xanthine transport
   9H-xanthine [extracellular] <=> 9H-xanthine [cytoplasm]

129. xanthosine transport
   xanthosine [extracellular] => xanthosine [cytoplasm]

130. 14-demethyllanosterol transport
   14-demethyllanosterol [extracellular] <=> 14-demethyllanosterol [cytoplasm]

131. ergosta-5,7,22,24(28)-tetraen-3beta-ol transport
   ergosta-5,7,22,24(28)-tetraen-3beta-ol [extracellular] <=> ergosta-5,7,22,24(28)-tetraen-3beta-ol [cytoplasm]

132. octanoate (n-C8:0) transport
   octanoate [extracellular] <=> octanoate [cytoplasm]

133. laurate (n-C12:0) transport
   laurate [extracellular] <=> laurate [cytoplasm]

134. butyrate (n-C4:0) transport
   butyrate [extracellular] <=> butyrate [cytoplasm]
   Genes: YALI1_E20016g [YALI1E20016g]

135. hexanoate (n-C6:0) transport
   hexanoate [extracellular] <=> hexanoate [cytoplasm]

136. octadecenoate (n-C18:1) transport
   oleate [extracellular] <=> oleate [cytoplasm]

137. decane transport e--c
   decane [extracellular] <=> decane [cytoplasm]
   Genes: YALI1_B03910g [YALI1B03910g] or YALI1_C28310g [YALI1C28310g]

138. hexadecane transport e--c
   hexadecane [extracellular] <=> hexadecane [cytoplasm]
   Genes: YALI1_B03910g [YALI1B03910g] or YALI1_C28310g [YALI1C28310g]

139. isocitrate transport
   isocitrate [extracellular] <=> isocitrate [cytoplasm]

140. octadecenoate (n-C18:1) transport
   linoleate [extracellular] <=> linoleate [cytoplasm]

141. dodecane transport e--c
   dodecane [extracellular] <=> dodecane [cytoplasm]
   Genes: YALI1_B03910g [YALI1B03910g] or YALI1_C28310g [YALI1C28310g]

142. erythritol transport extracellular
   erythritol [cytoplasm] <=> erythritol [extracellular]

143. mannitol transport extracellular
   D-mannitol [cytoplasm] <=> D-mannitol [extracellular]

144. D-Arabitol transport
   D-arabinitol [cytoplasm] <=> D-arabinitol [extracellular]

145. Palatinose hydrolase
   H2O + Palatinose => D-glucose + D-fructose  (extracellular)

146. glucose transport
   D-glucose [extracellular] => D-glucose [cytoplasm]
   Genes: YALI1_D01234g [YALI1D01234g] or YALI1_D23885g [YALI1D23885g] or YALI1_D00094g [YALI1D00094g] or YALI1_B02283g [YALI1B02283g] or YALI1_E27441g [YALI1E27441g] or COBRAProtein735 [YALI1B00357g] or YALI1_A02335g [YALI1A02335g] or YALI1_A08672g [YALI1A08672g] or YALI1_F31381g [YALI1F31381g] or YALI1_C23601g [YALI1C23601g] or YALI1_C08523g [YALI1C08523g] or YALI1_D00376g [YALI1D00376g] or YALI1_F09965g [YALI1F09965g] or YALI1_F25587g [YALI1F25587g] or YALI1_E24245g [YALI1E24245g] or YALI1_A14024g [YALI1A14024g] or YALI1_F32841g [YALI1F32841g] or YALI1_C06222g [YALI1C06222g] or YALI1_F24031g [YALI1F24031g] or YALI1_B08461g [YALI1B08461g] or YALI1_B27645g [YALI1B27645g] or YALI1_C12220g [YALI1C12220g] or YALI1_B22321g [YALI1B22321g]

147. Salicin transport via  proton symport
   phosphoenolpyruvate [cytoplasm] + Salicin [extracellular] => pyruvate [cytoplasm] + Salicin-6-phosphate [cytoplasm]

148. D-glucosamine transport via diffusion
   D-glucosamine [cytoplasm] <=> D-Glucosamine [extracellular]

149. malonate transport
   malonate [extracellular] <=> malonate [cytoplasm]

150. Dihydroxy-Acetone transport
   Dihydroxy-Acetone [cytoplasm] <=> Dihydroxy-Acetone [extracellular]

151. N-Acetyl-D-Glucosamine transport
   N-Acetyl-D-Glucosamine [cytoplasm] <=> N-Acetyl-D-Glucosamine [extracellular]

152. D-gluconate transport via diffusion
   D-gluconate [extracellular] <=> D-gluconate [cytoplasm]

153. Propanoate transport
   Propanoate [extracellular] <=> Propanoate [cytoplasm]

154. Ala-Gly transport via proton antiport
   Ala-Gly [extracellular] <=> Ala-Gly [cytoplasm]

155. fatty acid transport
   fatty acid [cytoplasm] <=> fatty acid [extracellular]

156. Magnesium transport
   Magnesium [extracellular] <=> Magnesium [cytoplasm]
   Genes: COBRAProtein998 [YALI1B15440g]

157. Indole_3_acetonitrile transport
   Indole 3 acetonitrile [extracellular] => Indole 3 acetonitrile [cytoplasm]

158. alpha_Aminopropiononitrile transport
   alpha_Aminopropiononitrile [extracellular] => alpha_Aminopropiononitrile [cytoplasm]

159. gamma_Amino_gamma_cyanobutanoate transport
   gamma Amino gamma cyanobutanoate [extracellular] => gamma Amino gamma cyanobutanoate [cytoplasm]

160. pyridoxal transport
   pyridoxal [cytoplasm] <=> pyridoxal [extracellular]

Genes: YALI1_B12781g, YALI1_D18890g, COBRAProtein683, COBRAProtein684, COBRAProtein685, YALI1_D00515g, YALI1_D21631g, COBRAProtein690, YALI1_F01755g, YALI1_E21552g, YALI1_E05180g, YALI1_C32119g, COBRAProtein695, YALI1_E32315g, YALI1_F17569g, YALI1_F21728g, YALI1_D09453g, YALI1_F38220g, YALI1_C18872g, YALI1_C24165g, YALI1_D07486g, YALI1_D17299g, YALI1_F21908g, COBRAProtein712, YALI1_E32180g, YALI1_F17337g, COBRAProtein716, YALI1_A20201g, YALI1_F22568g, YALI1_A02653g, YALI1_B18292g, YALI1_F18152g, COBRAProtein721, COBRAProtein725, YALI1_C00826g, YALI1_C24611g, YALI1_C24647g, YALI1_C32156g, YALI1_F25587g, YALI1_B25506g, COBRAProtein759, YALI1_C21946g, YALI1_C29538g, YALI1_D25400g, YALI1_D32568g, YALI1_E17699g, YALI1_F23922g, YALI1_D34149g, YALI1_B03910g, YALI1_C28310g, YALI1_B17155g, YALI1_D01234g, YALI1_D23885g, YALI1_D00094g, YALI1_B02283g, YALI1_E27441g, COBRAProtein735, YALI1_A02335g, YALI1_A08672g, YALI1_F31381g, YALI1_C23601g, YALI1_C08523g, YALI1_D00376g, YALI1_F09965g, YALI1_E24245g, YALI1_A14024g, YALI1_F32841g, YALI1_C06222g, YALI1_F24031g, YALI1_B08461g, YALI1_B27645g, YALI1_C12220g, YALI1_B22321g, YALI1_C31122g, YALI1_D10768g, YALI1_E35652g, YALI1_F00616g, YALI1_B21538g, YALI1_B25553g, YALI1_B25906g, YALI1_C13768g, YALI1_C24567g, COBRAProtein785, YALI1_F26427g, YALI1_C00550g, YALI1_B25360g, YALI1_E24567g, YALI1_C10232g, YALI1_C29920g, YALI1_F33189g, YALI1_D19951g, YALI1_F10253g, YALI1_D11810g, YALI1_F02074g, YALI1_B26205g, YALI1_F27989g, YALI1_E32241g, YALI1_F25984g, YALI1_C11773g, YALI1_D12723g, YALI1_F35868g, YALI1_E24113g, YALI1_D15030g, YALI1_C03848g, YALI1_E24318g, YALI1_F08885g, YALI1_F36094g, YALI1_F10122g, COBRAProtein822, YALI1_E36540g, COBRAProtein820, COBRAProtein821, YALI1_B23153g, YALI1_A07014g, YALI1_F05509g, YALI1_C05972g, YALI1_F10342g, COBRAProtein847, YALI1_B23017g, YALI1_D26438g, YALI1_D22274g, YALI1_F18835g, YALI1_F37272g, YALI1_A11654g, COBRAProtein849, YALI1_C10293g, YALI1_D32619g, COBRAProtein827, YALI1_C15048g, YALI1_F05574g, YALI1_B11448g, YALI1_D27808g, YALI1_C01129g, YALI1_B27564g, COBRAProtein831, YALI1_D25359g, YALI1_C24488g, YALI1_E25364g, YALI1_A19862g, YALI1_A15624g, YALI1_F18429g, YALI1_F32910g, YALI1_F11396g, YALI1_F04185g, YALI1_C06006g, YALI1_C00999g, YALI1_E02678g, YALI1_C22751g, YALI1_B05609g, YALI1_F30179g, YALI1_B23237g, COBRAProtein867, YALI1_D25037g, YALI1_F01981g, YALI1_E20016g, YALI1_A00538g, COBRAProtein998